Organism: Mus musculus
Category: Metabolic
Propagated by homology from PW024240

## Description
A triglyceride (TG, triacylglycerol, TAG, or triacylglyceride) is an ester derived from glycerol and three fatty acids. Triglycerides are the main constituents of body fat in humans and other animals, as well as vegetable fat. They are also present in the blood to enable the bidirectional transference of adipose fat and blood glucose from the liver, and are a major component of human skin oils. (Wikipedia) De novo biosynthesis of triglycerides is also known as the phosphatidic acid pathway, and it is mainly associated with the liver and adipose tissue. All membrane-localized enzymes are coloured dark green in the image. First, dihydroxyacetone phosphate (or glycerone phosphate) from glycolysis is used by the cytosolic enzyme glycerol-3-phosphate dehydrogenase [NAD(+)] to synthesize sn-glycerol 3-phosphate. Second, the mitochondrial outer membrane enzyme glycerol-3-phosphate acyltransferase esterifies an acyl-group to the sn-1 position of sn-glycerol 3-phosphate to form 1-acyl-sn-glycerol 3-phosphate (lysophosphatidic acid or LPA). The next three steps are localized to the endoplasmic reticulum membrane. The enzyme 1-acyl-sn-glycerol-3-phosphate acyltransferase converts LPA into phosphatidic acid (1,2-diacyl-sn-glycerol 3-phosphate) by esterifying an acyl-group to the sn-2 position of the glycerol backbone. Next, magnesium-dependent phosphatidate phosphatase catalyzes the conversion of phosphatidic acid into diacylglycerol. Last, the enzyme diacylglycerol O-acyltransferase synthesizes triacylglycerol from diacylglycerol and a fatty acyl-CoA.

## Reactions among these elements
1. Dihydroxyacetone phosphate + NADH => Glycerol 3-phosphate + NAD; catalysed by Glycerol-3-phosphate dehydrogenase [NAD(+)], cytoplasmic (Gpd1)
2. Meadoyl-CoA + Glycerol 3-phosphate => Coenzyme A + LysoPA(20:3(5Z,8Z,11Z)/0:0); catalysed by Glycerol-3-phosphate acyltransferase (Gpam)
3. LysoPA(20:3(5Z,8Z,11Z)/0:0) + Eicosapentaenoyl-CoA => Coenzyme A + PA(20:3(5Z,8Z,11Z)/20:5(5Z,8Z,11Z,14Z,17Z)); catalysed by 1-Acyl-sn-glycerol-3-phosphate acyltransferase (Agpat2)
4. PA(20:3(5Z,8Z,11Z)/20:5(5Z,8Z,11Z,14Z,17Z)) + Water => DG(20:3(5Z,8Z,11Z)/20:5(5Z,8Z,11Z,14Z,17Z)/0:0) + Phosphate; catalysed by Phosphatidate phosphatase (Lpin1)
5. DG(20:3(5Z,8Z,11Z)/20:5(5Z,8Z,11Z,14Z,17Z)/0:0) + Eicosatetraenoyl-CoA => TG(20:3(5Z,8Z,11Z)/20:5(5Z,8Z,11Z,14Z,17Z)/20:4(8Z,11Z,14Z,17Z)) + Coenzyme A; catalysed by Diacylglycerol O-acyltransferase

## Proteins
Glycerol-3-phosphate dehydrogenase [NAD(+)], cytoplasmic (Gpd1, P13707); Glycerol-3-phosphate dehydrogenase [NAD(+)], cytoplasmic (Gpd1, Q5DTS5); Glycerol-3-phosphate acyltransferase; 1-acyl-sn-glycerol-3-phosphate acyltransferase

## Genes in the diagram
Gpam, Agpat1, Lpin1, Dgat1

## Metabolites
Coenzyme A; DG(20:3(5Z,8Z,11Z)/20:5(5Z,8Z,11Z,14Z,17Z)/0:0); Dihydroxyacetone phosphate; Eicosapentaenoyl-CoA; Eicosatetraenoyl-CoA; Glycerol 3-phosphate; Hydrogen Ion; LysoPA(20:3(5Z,8Z,11Z)/0:0); Meadoyl-CoA; NAD; NADH; PA(20:3(5Z,8Z,11Z)/20:5(5Z,8Z,11Z,14Z,17Z)); Phosphate; TG(20:3(5Z,8Z,11Z)/20:5(5Z,8Z,11Z,14Z,17Z)/20:4(8Z,11Z,14Z,17Z)); Water

Pathway: De Novo Triacylglycerol Biosynthesis TG(20:3(5Z,8Z,11Z)/20:5(5Z,8Z,11Z,14Z,17Z)/20:4(8Z,11Z,14Z,17Z)) (PW138404)